Glycolysis / Gluconeogenesis in an organism or community that the file does not name
Subsystem of bin3.mdl (vicru93/Community-scale-metabolic-modelling-in-AD), a genome-scale metabolic model of an organism or community that the file does not name. It holds 13 reactions and 36 genes.
The model file names no subsystems; reactions are grouped by the subsystem or pathway that their identifiers have in BiGG, VMH, KEGG or MetaCyc, so a group may be only a fragment of its pathway.

1. ATP:pyruvate 2-O-phosphotransferase, EC 2.7.1.40
   ADP + Phosphoenolpyruvate + H+ -> ATP + Pyruvate  (cytosol)
   Genes: bin3_IDBA_re-assembly_contigs.fa_assembly.RAST.CDS.372_mRNA and bin3_IDBA_re-assembly_contigs.fa_assembly.RAST.CDS.372
   Rhea 18160; KEGG R00200; MetaNetX MNXR103371

2. pyruvate:thiamin diphosphate acetaldehydetransferase (decarboxylating), EC 4.1.1.1, 1.2.4.1, 2.2.1.6
   Pyruvate + TPP + H+ -> CO2 + 2-Hydroxyethyl-ThPP  (cytosol)
   Genes: bin3_IDBA_re-assembly_contigs.fa_assembly.RAST.CDS.1669 and bin3_IDBA_re-assembly_contigs.fa_assembly.RAST.CDS.1284 and bin3_IDBA_re-assembly_contigs.fa_assembly.RAST.CDS.1284_mRNA and bin3_IDBA_re-assembly_contigs.fa_assembly.RAST.CDS.1669_mRNA
   KEGG R00014; MetaNetX MNXR102428

3. 2-(alpha-Hydroxyethyl)thiamine diphosphate:lipoamide, EC 1.2.4.1
   Lipoamide + 2-Hydroxyethyl-ThPP -> TPP + S-Acetyldihydrolipoamide  (cytosol)
   Genes: bin3_IDBA_re-assembly_contigs.fa_assembly.RAST.CDS.1669 and bin3_IDBA_re-assembly_contigs.fa_assembly.RAST.CDS.1284 and bin3_IDBA_re-assembly_contigs.fa_assembly.RAST.CDS.1284_mRNA and bin3_IDBA_re-assembly_contigs.fa_assembly.RAST.CDS.1669_mRNA
   KEGG R03270; MetaNetX MNXR102429, MNXR108063

4. acetyl-CoA:enzyme N6-(dihydrolipoyl)lysine S-acetyltransferase, EC 2.3.1.12
   CoA + S-Acetyldihydrolipoamide -> Acetyl-CoA + Dihydrolipoamide  (cytosol)
   Genes: bin3_IDBA_re-assembly_contigs.fa_assembly.RAST.CDS.1111_mRNA and bin3_IDBA_re-assembly_contigs.fa_assembly.RAST.CDS.1111 and bin3_IDBA_re-assembly_contigs.fa_assembly.RAST.CDS.1670 and bin3_IDBA_re-assembly_contigs.fa_assembly.RAST.CDS.1670_mRNA
   KEGG R02569; MetaNetX MNXR107584, MNXR102430

5. Dihydrolipoamide:NAD+ oxidoreductase, EC 1.8.1.4
   NAD + Dihydrolipoamide <-> NADH + H+ + Lipoamide  (cytosol)
   Genes: bin3_IDBA_re-assembly_contigs.fa_assembly.RAST.CDS.990
   Rhea 33062; KEGG R01698; MetaNetX MNXR100066

6. pyruvate:ferredoxin 2-oxidoreductase (CoA-acetylating), EC 1.2.7.-, 1.2.7.1
   CoA + Pyruvate + 2 Oxidizedferredoxin -> CO2 + Acetyl-CoA + H+ + 2 Reducedferredoxin  (cytosol)
   Genes: (bin3_IDBA_re-assembly_contigs.fa_assembly.RAST.CDS.855 and bin3_IDBA_re-assembly_contigs.fa_assembly.RAST.CDS.478 and bin3_IDBA_re-assembly_contigs.fa_assembly.RAST.CDS.397) or (bin3_IDBA_re-assembly_contigs.fa_assembly.RAST.CDS.398 and bin3_IDBA_re-assembly_contigs.fa_assembly.RAST.CDS.477 and bin3_IDBA_re-assembly_contigs.fa_assembly.RAST.CDS.854) or (bin3_IDBA_re-assembly_contigs.fa_assembly.RAST.CDS.855 and bin3_IDBA_re-assembly_contigs.fa_assembly.RAST.CDS.478 and bin3_IDBA_re-assembly_contigs.fa_assembly.RAST.CDS.400)
   KEGG R01196; MetaNetX MNXR103066

7. D-glyceraldehyde-3-phosphate aldose-ketose-isomerase, EC 5.3.1.1
   Glyceraldehyde3-phosphate <-> Glycerone-phosphate  (cytosol)
   Genes: bin3_IDBA_re-assembly_contigs.fa_assembly.RAST.CDS.1428_mRNA and bin3_IDBA_re-assembly_contigs.fa_assembly.RAST.CDS.1428
   Rhea 18588; KEGG R01015; MetaNetX MNXR104918

8. ATP:3-phospho-D-glycerate 1-phosphotransferase, EC 2.7.2.3
   ATP + 3-Phosphoglycerate <-> ADP + 1,3-Bisphospho-D-glycerate  (cytosol)
   Genes: bin3_IDBA_re-assembly_contigs.fa_assembly.RAST.CDS.200_mRNA and bin3_IDBA_re-assembly_contigs.fa_assembly.RAST.CDS.200
   Rhea 14804; KEGG R01512; MetaNetX MNXR102538, MNXR141087

9. Acetate:CoA ligase (AMP-forming), EC 6.2.1.1
   ATP + CoA + Acetate -> PPi + AMP + Acetyl-CoA + H+  (cytosol)
   Genes: bin3_IDBA_re-assembly_contigs.fa_assembly.RAST.CDS.680_mRNA and bin3_IDBA_re-assembly_contigs.fa_assembly.RAST.CDS.1280_mRNA and bin3_IDBA_re-assembly_contigs.fa_assembly.RAST.CDS.1280 and bin3_IDBA_re-assembly_contigs.fa_assembly.RAST.CDS.680
   Rhea 23179; KEGG R00235; MetaNetX MNXR95413

10. alpha-D-Glucose 1-phosphate 1,6-phosphomutase, EC 5.4.2.5, 5.4.2.2
   Glucose-1-phosphate <-> D-glucose-6-phosphate  (cytosol)
   Genes: bin3_IDBA_re-assembly_contigs.fa_assembly.RAST.CDS.1024 and bin3_IDBA_re-assembly_contigs.fa_assembly.RAST.CDS.1024_mRNA
   Rhea 23539; KEGG R00959, R08639; MetaNetX MNXR102548, MNXR102528

11. D-glucose-6-phosphate aldose-ketose-isomerase, EC 5.3.1.9
   D-glucose-6-phosphate <-> D-fructose-6-phosphate  (cytosol)
   Genes: bin3_IDBA_re-assembly_contigs.fa_assembly.RAST.CDS.445 and bin3_IDBA_re-assembly_contigs.fa_assembly.RAST.CDS.1692 and bin3_IDBA_re-assembly_contigs.fa_assembly.RAST.CDS.1692_mRNA and bin3_IDBA_re-assembly_contigs.fa_assembly.RAST.CDS.445_mRNA
   KEGG R00771; MetaNetX MNXR138699

12. D-glucose 1-epimerase, EC 5.1.3.3
   D-Glucose <-> beta-D-Glucose  (cytosol)
   Genes: bin3_IDBA_re-assembly_contigs.fa_assembly.RAST.CDS.898_mRNA and bin3_IDBA_re-assembly_contigs.fa_assembly.RAST.CDS.99 and bin3_IDBA_re-assembly_contigs.fa_assembly.RAST.CDS.898 and bin3_IDBA_re-assembly_contigs.fa_assembly.RAST.CDS.99_mRNA
   KEGG R01602; MetaNetX MNXR134274, MNXR107082

13. phosphoglucose mutase, EC 5.4.2.2
   Glucose-1-phosphate <-> 6-O-phosphonato-alpha-D-glucopyranose  (cytosol)
   Genes: bin3_IDBA_re-assembly_contigs.fa_assembly.RAST.CDS.1024 and bin3_IDBA_re-assembly_contigs.fa_assembly.RAST.CDS.1024_mRNA
   KEGG R00959

Genes: bin3_IDBA_re-assembly_contigs.fa_assembly.RAST.CDS.1669, bin3_IDBA_re-assembly_contigs.fa_assembly.RAST.CDS.1284, bin3_IDBA_re-assembly_contigs.fa_assembly.RAST.CDS.1284_mRNA, bin3_IDBA_re-assembly_contigs.fa_assembly.RAST.CDS.1669_mRNA, bin3_IDBA_re-assembly_contigs.fa_assembly.RAST.CDS.372_mRNA, bin3_IDBA_re-assembly_contigs.fa_assembly.RAST.CDS.372, bin3_IDBA_re-assembly_contigs.fa_assembly.RAST.CDS.1428_mRNA, bin3_IDBA_re-assembly_contigs.fa_assembly.RAST.CDS.1428, bin3_IDBA_re-assembly_contigs.fa_assembly.RAST.CDS.1111_mRNA, bin3_IDBA_re-assembly_contigs.fa_assembly.RAST.CDS.1111, bin3_IDBA_re-assembly_contigs.fa_assembly.RAST.CDS.1670, bin3_IDBA_re-assembly_contigs.fa_assembly.RAST.CDS.1670_mRNA, bin3_IDBA_re-assembly_contigs.fa_assembly.RAST.CDS.200_mRNA, bin3_IDBA_re-assembly_contigs.fa_assembly.RAST.CDS.200, bin3_IDBA_re-assembly_contigs.fa_assembly.RAST.CDS.680_mRNA, bin3_IDBA_re-assembly_contigs.fa_assembly.RAST.CDS.1280_mRNA, bin3_IDBA_re-assembly_contigs.fa_assembly.RAST.CDS.1280, bin3_IDBA_re-assembly_contigs.fa_assembly.RAST.CDS.680, bin3_IDBA_re-assembly_contigs.fa_assembly.RAST.CDS.1024, bin3_IDBA_re-assembly_contigs.fa_assembly.RAST.CDS.1024_mRNA, bin3_IDBA_re-assembly_contigs.fa_assembly.RAST.CDS.445, bin3_IDBA_re-assembly_contigs.fa_assembly.RAST.CDS.1692, bin3_IDBA_re-assembly_contigs.fa_assembly.RAST.CDS.1692_mRNA, bin3_IDBA_re-assembly_contigs.fa_assembly.RAST.CDS.445_mRNA, bin3_IDBA_re-assembly_contigs.fa_assembly.RAST.CDS.990, bin3_IDBA_re-assembly_contigs.fa_assembly.RAST.CDS.898_mRNA, bin3_IDBA_re-assembly_contigs.fa_assembly.RAST.CDS.99, bin3_IDBA_re-assembly_contigs.fa_assembly.RAST.CDS.898, bin3_IDBA_re-assembly_contigs.fa_assembly.RAST.CDS.99_mRNA, bin3_IDBA_re-assembly_contigs.fa_assembly.RAST.CDS.855, bin3_IDBA_re-assembly_contigs.fa_assembly.RAST.CDS.478, bin3_IDBA_re-assembly_contigs.fa_assembly.RAST.CDS.397, bin3_IDBA_re-assembly_contigs.fa_assembly.RAST.CDS.398, bin3_IDBA_re-assembly_contigs.fa_assembly.RAST.CDS.477, bin3_IDBA_re-assembly_contigs.fa_assembly.RAST.CDS.854, bin3_IDBA_re-assembly_contigs.fa_assembly.RAST.CDS.400